One subsystem of Skeletal Muscle ['T1(81358)'] (ACabbia/tissueModels-distance), a genome-scale metabolic model of an organism or community that the file does not name: 16 reactions and 24 genes.
The model file names no subsystems; reactions are grouped by the subsystem or pathway that their identifiers have in BiGG, VMH, KEGG or MetaCyc, so a group may be only a fragment of its pathway.

1. ATP-Citrate lyase, EC 2.3.3.8, 4.1.3.6
   ATP(4-) + citrate(3-) + coenzyme A(4-) => acetyl-CoA(4-) + ADP(3-) + oxaloacetate(2-) + phosphate  (cytoplasm)
   Genes: HGNC:115

2. malate dehydrogenase, EC 1.1.1.299, 1.1.1.37
   (S)-malate(2-) + NAD(1-) <=> H+ + NADH(2-) + oxaloacetate(2-)  (cytoplasm)
   Genes: HGNC:17836 or HGNC:6970

3. aconitase, EC 4.2.1.3
   citrate(3-) <=> isocitrate(3-)  (cytoplasm)
   Genes: HGNC:117 or HGNC:6115

4. isocitrate dehydrogenase (NADP)
   isocitrate(3-) + NADP(3-) => 2-oxoglutarate(2-) + CO2 + NADPH(4-)  (cytoplasm)
   Genes: HGNC:5382

5. Citrate lyase, EC 4.1.3.6
   citrate(3-) => acetate + oxaloacetate(2-)  (cytoplasm)

6. fumarase, EC 4.2.1.2
   fumarate(2-) + H2O <=> (S)-malate(2-)  (cytoplasm)
   Genes: HGNC:3700

7. Isocitrate dehydrogenase (NADP+), EC 1.1.1.42
   isocitrate(3-) + NADP(3-) => 2-oxoglutarate(2-) + CO2 + NADPH(4-)  (peroxisome)
   Genes: HGNC:5382

8. succinate dehydrogenase, EC 1.3.5.1
   FAD + succinate(2-) <=> FADH2(2-) + fumarate(2-)  (mitochondrion)
   Genes: HGNC:10680 and HGNC:10681 and HGNC:10682 and HGNC:10683

9. fumarase, mitochondrial, EC 4.2.1.2
   fumarate(2-) + H2O <=> (S)-malate(2-)  (mitochondrion)
   Genes: HGNC:3700

10. malate dehydrogenase, mitochondrial, EC 1.1.1.299, 1.1.1.37
   (S)-malate(2-) + NAD(1-) <=> H+ + NADH(2-) + oxaloacetate(2-)  (mitochondrion)
   Genes: HGNC:6970 or HGNC:6971

11. citrate synthase, EC 2.3.3.1, 2.3.3.16, 2.3.3.3
   acetyl-CoA(4-) + H2O + oxaloacetate(2-) => citrate(3-) + coenzyme A(4-) + H+  (mitochondrion)
   Genes: HGNC:2422

12. Aconitate hydratase, EC 4.2.1.3
   citrate(3-) <=> isocitrate(3-)  (mitochondrion)
   Genes: HGNC:117 or HGNC:118

13. Isocitrate dehydrogenase (NAD+), EC 1.1.1.286, 1.1.1.41
   isocitrate(3-) + NAD(1-) => 2-oxoglutarate(2-) + CO2 + NADH(2-)  (mitochondrion)
   Genes: HGNC:5384 and HGNC:5385 and HGNC:5386

14. 2-oxoglutarate dehydrogenase, EC 1.2.1.52, 1.2.4.2, 1.8.1.4
   2-oxoglutarate(2-) + coenzyme A(4-) + NAD(1-) => CO2 + NADH(2-) + succinyl-CoA(5-)  (mitochondrion)
   Genes: HGNC:21350 and HGNC:2898 and HGNC:2911 and HGNC:8124

15. Succinate--CoA ligase (GDP-forming), EC 6.2.1.4
   coenzyme A(4-) + GTP(4-) + succinate(2-) <=> GDP(3-) + phosphate + succinyl-CoA(5-)  (mitochondrion)
   Genes: HGNC:11449 and HGNC:11450

16. Succinate--CoA ligase (ADP-forming), EC 6.2.1.5
   ATP(4-) + coenzyme A(4-) + succinate(2-) <=> ADP(3-) + phosphate + succinyl-CoA(5-)  (mitochondrion)
   Genes: HGNC:11448 and HGNC:11449

Subsystem: Citric Acid Cycle